Pentose phosphate pathway in Salmonella enterica subsp enterica serovar Agona str 70 E 05
Subsystem of AGORA2 Salmonella enterica subsp enterica serovar Agona str 70 E 05, a genome-scale metabolic model of Salmonella enterica subsp enterica serovar Agona str 70 E 05, version 2.01. It holds 30 reactions and 54 genes.

1. 5-dehydro-D-gluconate reductase (5DGLCNR), EC 1.1.1.69
   5-Dehydro-D-gluconate + proton + Nicotinamide adenine dinucleotide phosphate - reduced <-> D-gluconate + Nicotinamide adenine dinucleotide phosphate  (cytosol)
   Genes: (SA70_RS11430 or SA70_RS21610) or (WP_000998688.1 or WP_000125688.1)

2. D-Glucono-1,5-lactone lactonohydrolase (G15LACH), EC 3.1.1.17
   Gluconolactone + Water <-> D-gluconate + proton  (cytosol)
   Genes: WP_000210991.1

3. Gluconate dehydratase (GLCND), EC 4.2.1.39
   D-gluconate -> 2-Dehydro-3-deoxy-D-gluconate + Water  (cytosol)
   Genes: WP_001273722.1 or SA70_RS06875

4. gluconokinase (GNK), EC 2.7.1.12
   ATP + D-gluconate -> 6-Phospho-D-gluconate + ADP + proton  (cytosol)
   Genes: (SA70_RS21600 or WP_000108340.1 or SA70_RS07675) or (SA70_RS07675 or WP_000108340.1 or SA70_RS21600)

5. 6-phosphogluconate dehydratase (EDD), EC 4.2.1.12
   6-Phospho-D-gluconate -> 2-Dehydro-3-deoxy-D-gluconate 6-phosphate + Water  (cytosol)
   Genes: 1265672.3.2098_2.peg

6. 2-dehydro-3-deoxy-phosphogluconate aldolase (EDA), EC 4.1.2.14
   2-Dehydro-3-deoxy-D-gluconate 6-phosphate -> Glyceraldehyde 3-phosphate + Pyruvate  (cytosol)

7. Transaldolase (TALA), EC 2.2.1.2
   Glyceraldehyde 3-phosphate + Sedoheptulose 7-phosphate <-> D-Erythrose 4-phosphate + D-Fructose 6-phosphate  (cytosol)
   Genes: 1265672.3.1843_41.peg or 1265672.3.4261_41.peg

8. Sedoheptulose 1,7-bisphosphate D-glyceraldehyde-3-phosphate-lyase (FBA3), EC 4.1.2.13
   Sedoheptulose 1,7-bisphosphate <-> Dihydroxyacetone phosphate + D-Erythrose 4-phosphate  (cytosol)
   Genes: SA70_RS04190 or SA70_RS16845

9. Transketolase (TKT2), EC 2.2.1.1
   D-Erythrose 4-phosphate + D-xylulose 5-phosphate(2-) <-> D-Fructose 6-phosphate + Glyceraldehyde 3-phosphate  (cytosol)
   Genes: 1265672.3.159_44.peg or 1265672.3.160_43.peg or 1265672.3.1844_42.peg or 1265672.3.862_42.peg

10. D-xylulose-5-phosphate:thiamin diphosphate glycolaldehydetransferase (TDPGAT)
   proton + Thiamine diphosphate + D-xylulose 5-phosphate(2-) <-> alpha,beta-Dihydroxyethyl-ThDP + Glyceraldehyde 3-phosphate  (cytosol)
   Genes: WP_000006778.1

11. Transketolase (TKT1), EC 2.2.1.1
   alpha-D-Ribose 5-phosphate + D-xylulose 5-phosphate(2-) <-> Glyceraldehyde 3-phosphate + Sedoheptulose 7-phosphate  (cytosol)
   Genes: 1265672.3.159_44.peg or 1265672.3.160_43.peg or 1265672.3.1844_42.peg or 1265672.3.862_42.peg

12. ATPSedoheptulose 7-phosphate 1-phosphotransferase (PFK_3), EC 2.7.1.11
   ATP + Sedoheptulose 7-phosphate -> ADP + proton + Sedoheptulose 1,7-bisphosphate  (cytosol)
   Genes: SA70_RS17725

13. Phosphogluconate Dehydrogenase (GND), EC 1.1.1.351, 1.1.1.44
   6-Phospho-D-gluconate + Nicotinamide adenine dinucleotide phosphate -> Carbon dioxide + Nicotinamide adenine dinucleotide phosphate - reduced + D-ribulose 5-phosphate(2-)  (cytosol)
   Genes: 1265672.3.3403_18.peg

14. Ribulose 5-Phosphate 3-Epimerase (RPE), EC 5.1.3.1
   D-ribulose 5-phosphate(2-) <-> D-xylulose 5-phosphate(2-)  (cytosol)
   Genes: (SA70_RS22730 or WP_000816286.1 or SA70_RS18275) or (SA70_RS16545 or WP_001747576.1)

15. Ribose-5-Phosphate Isomerase (RPI), EC 5.3.1.6
   alpha-D-Ribose 5-phosphate <-> D-ribulose 5-phosphate(2-)  (cytosol)
   Genes: SA70_RS04165 or WP_000189741.1

16. Deoxyribokinase (DRBK), EC 2.7.1.15
   ATP + 2-deoxy-D-ribose -> 2-deoxy-D-ribose 5-phosphate(2-) + ADP + proton  (cytosol)
   Genes: WP_000350272.1 or WP_000844730.1 or SA70_RS19760 or SA70_RS06365 or WP_001520529.1

17. Deoxyribose-Phosphate Aldolase (DRPA), EC 4.1.2.4
   2-deoxy-D-ribose 5-phosphate(2-) -> Acetaldehyde + Glyceraldehyde 3-phosphate  (cytosol)

18. 2-Deoxy-D-Ribose 1-Phosphate 1, 5-Phosphomutase Ec:5.4.2.7 (r0570)
   2-Deoxy-D-ribose 1-phosphate <-> 2-deoxy-D-ribose 5-phosphate(2-)  (cytosol)
   Genes: (WP_000816454.1 or SA70_RS20915) or SA70_RS17960

19. glucose 6-phosphate dehydrogenase (G6PDH2)
   D-Glucose 6-phosphate + Nicotinamide adenine dinucleotide phosphate -> 6-phospho-D-glucono-1,5-lactone + proton + Nicotinamide adenine dinucleotide phosphate - reduced  (cytosol)
   Genes: SA70_RS10225 or (WP_000240837.1 or WP_000301711.1)

20. 6-Phosphogluconolactonase (PGL), EC 3.1.1.31
   6-phospho-D-glucono-1,5-lactone + Water -> 6-Phospho-D-gluconate + proton  (cytosol)
   Genes: 1265672.3.3813_32.peg

21. Glucose dehydrogenase (ubiquinone-8 as acceptor), periplasmatic (GLCDepp)
   D-glucose [periplasm] + Water [periplasm] + Ubiquinone-8 [cytosol] -> D-gluconate [periplasm] + proton [periplasm] + Ubiquinol-8 [cytosol]

22. ATP:Sedoheptulose 1-Phosphotransferase (HMR_9800), EC 2.7.1.3
   Sedoheptulose + ATP <-> Sedoheptulose 1-phosphate + ADP + proton  (cytosol)
   Genes: SA70_RS17805

23. L-idonate 5-dehydrogenase (IDOND), EC 1.1.1.264
   5-Dehydro-D-gluconate + proton + Nicotinamide adenine dinucleotide - reduced <-> L-Idonate + Nicotinamide adenine dinucleotide  (cytosol)
   Genes: (WP_000453362.1 or SA70_RS21605 or SA70_RS11440 or WP_001131634.1) or (WP_001131634.1 or SA70_RS11440 or WP_000453362.1 or SA70_RS21605)

24. L-indonate 5-dehydrogenase (NADP) (IDOND2), EC 1.1.1.264
   5-Dehydro-D-gluconate + proton + Nicotinamide adenine dinucleotide phosphate - reduced -> L-Idonate + Nicotinamide adenine dinucleotide phosphate  (cytosol)
   Genes: (WP_001131634.1 or SA70_RS11440 or SA70_RS21605 or WP_000453362.1) or (SA70_RS21605 or WP_000453362.1 or SA70_RS11440 or WP_001131634.1)

25. Phosphopentomutase (PPM), EC 5.4.2.-, 5.4.2.2, 5.4.2.7
   alpha-D-Ribose 1-phosphate <-> alpha-D-Ribose 5-phosphate  (cytosol)
   Genes: (SA70_RS20915 or WP_000816454.1) or SA70_RS17960

26. Phosphoribosylpyrophosphate Synthetase (PRPPS), EC 2.7.6.1
   ATP + alpha-D-Ribose 5-phosphate <-> AMP + proton + 5-Phospho-alpha-D-ribose 1-diphosphate  (cytosol)
   Genes: (WP_001518537.1 or SA70_RS12250) or WP_000226841.1

27. Ribokinase (RBK), EC 2.7.1.15
   ATP + D-ribose -> ADP + proton + alpha-D-Ribose 5-phosphate  (cytosol)
   Genes: WP_000844730.1 or WP_000350272.1 or SA70_RS19760 or SA70_RS06365 or WP_001520529.1

28. D-Ribulokinase (RBK_D), EC 2.7.1.47
   ATP + D-ribulose -> ADP + proton + D-ribulose 5-phosphate(2-)  (cytosol)
   Genes: (SA70_RS05155 or WP_000951827.1) or (WP_001182167.1 or SA70_RS16875)

29. L-ribulokinase (L-ribulose) (RBK_L1), EC 2.7.1.16
   ATP + L-Ribulose -> ADP + proton + L-Ribulose 5-phosphate  (cytosol)
   Genes: SA70_RS05155 or WP_000951827.1

30. Xylulokinase (XYLK), EC 2.7.1.17
   ATP + D-xylulose -> ADP + proton + D-xylulose 5-phosphate(2-)  (cytosol)
   Genes: SA70_RS07075

Genes: SA70_RS11430, SA70_RS21610, WP_000998688.1, WP_000125688.1, WP_000350272.1, WP_000844730.1, SA70_RS19760, SA70_RS06365, WP_001520529.1, 1265672.3.2098_2.peg, SA70_RS04190, SA70_RS16845, WP_000210991.1, SA70_RS10225, WP_000240837.1, WP_000301711.1, WP_001273722.1, SA70_RS06875, 1265672.3.3403_18.peg, SA70_RS21600, WP_000108340.1, SA70_RS07675, SA70_RS17805, WP_000453362.1, SA70_RS21605, SA70_RS11440, WP_001131634.1, SA70_RS17725, 1265672.3.3813_32.peg, SA70_RS20915, WP_000816454.1, SA70_RS17960, WP_001518537.1, SA70_RS12250, WP_000226841.1, SA70_RS05155, WP_000951827.1, WP_001182167.1, SA70_RS16875, SA70_RS22730, WP_000816286.1, SA70_RS18275, SA70_RS16545, WP_001747576.1, SA70_RS04165, WP_000189741.1, 1265672.3.1843_41.peg, 1265672.3.4261_41.peg, WP_000006778.1, 1265672.3.159_44.peg, 1265672.3.160_43.peg, 1265672.3.1844_42.peg, 1265672.3.862_42.peg, SA70_RS07075